FNEB6-bin-10_model_KBase_model (celawson87/reverseEcology), a genome-scale metabolic model of an organism or community that the file does not name: subsystems with one or two reactions
The model file names no subsystems; reactions are grouped by the subsystem or pathway that their identifiers have in BiGG, VMH, KEGG or MetaCyc, so a group may be only a fragment of its pathway.

Biosynthesis of siderophore group nonribosomal peptides
1. Isochorismate pyruvate-hydrolase, EC 3.3.2.1
   H2O + Isochorismate => Pyruvate + 2,3-Dihydroxy-2,3-dihydrobenzoate  (cytosol_0)
   Genes: FNEB6-bin-10.genome.CDS.9309

Flavone and flavonol biosynthesis
1. UDP apiose apigenin 7 O beta D glucoside 2 O beta D apiofuranosyltransferase, EC 2.4.2.25
   UDP-apiose + Cosmetin <=> UDP + Apiin  (cytosol_0)
   Genes: FNEB6-bin-10.genome.CDS.13184
2. S Adenosyl L methionine 5 7 4 trihydroxyflavone 4 O methyltransferase, EC 2.1.1.75
   S-Adenosyl-L-methionine + Apigenin <=> S-Adenosyl-homocysteine + H+ + Acacetin  (cytosol_0)
   Genes: FNEB6-bin-10.genome.CDS.12877

Caprolactam degradation
1. cyclohexane 1 2 dione acylhydrolase decyclizing, EC 3.7.1.11
   H+ + 6-Oxohexanoate <=> H2O + Cyclohexan-1,2-dione  (cytosol_0)
   Genes: FNEB6-bin-10.genome.CDS.8786
2. Cyclohexylamine:oxygen oxidoreductase (deaminating), EC 1.4.3.12
   H2O + O2 + Cyclohexanamine <=> NH3 + H2O2 + Cyclohexanone  (cytosol_0)
   Genes: FNEB6-bin-10.genome.CDS.13648

superpathway of purines degradation in plants
1. Guanosine aminohydrolase, EC 3.5.4.15
   H2O + H+ + Guanosine <=> NH3 + Xanthosine  (cytosol_0)
   Genes: FNEB6-bin-10.genome.CDS.8266

homospermidine biosynthesis
1. Spermidine putrescine 4 aminobutyltransferase propane 1 3 diamine forming, EC 2.5.1.44, 2.5.1.45
   Putrescine + Spermidine <=> 1,3-Propanediamine + Homospermidine  (cytosol_0)
   Genes: FNEB6-bin-10.genome.CDS.12371

glycerol-3-phosphate to cytochrome bo oxidase electron transfer
1. sn glycerol 3 phosphate ubiquinone 8 oxidoreductase, EC 1.1.5.3, 1.1.99.5
   Glycerol-3-phosphate + Ubiquinone-8 => Glycerone-phosphate + Ubiquinol-8  (cytosol_0)
   Genes: FNEB6-bin-10.genome.CDS.7878
2. anaerobic glycerol 3 phosphate dehydrogenase, EC 1.1.5.3, 1.1.99.5
   Glycerol-3-phosphate + 2-Demethylmenaquinone 8 => Glycerone-phosphate + 2-Demethylmenaquinol 8  (cytosol_0)
   Genes: FNEB6-bin-10.genome.CDS.7878

(aminomethyl)phosphonate degradation
1. diphosphate phosphohydrolase, EC 3.6.1.1
   H2O + PPi => 2 Phosphate + H+  (cytosol_0)
   Genes: FNEB6-bin-10.genome.CDS.14009

Tropane, piperidine and pyridine alkaloid biosynthesis
1. Putrescine:putrescine 4-aminobutyltransferase (ammonia-forming), EC 2.5.1.44
   2 Putrescine <=> NH3 + Homospermidine  (cytosol_0)
   Genes: FNEB6-bin-10.genome.CDS.12371

Phosphonate and phosphinate metabolism
1. CTP:ethanolamine-phosphate cytidylyltransferase, EC 2.7.7.14
   CTP + Ciliatine <=> PPi + H+ + CMPciliatine  (cytosol_0)
   Genes: FNEB6-bin-10.genome.CDS.10732
2. rxn02962, EC 4.99.1.-
   H2O2 + Ciliatine <=> Phosphate + H+ + Aminoethanol  (cytosol_0)
   Genes: FNEB6-bin-10.genome.CDS.11348

anaerobic aromatic compound degradation (Thauera aromatica)
1. rxn03872, EC 3.1.2.-, 3.7.1.21
   H2O + 6-Oxo-2-hydroxycyclohexane-1-carboxyl-CoA <=> H+ + 3-Hydroxypimelyl-CoA  (cytosol_0)
   Genes: FNEB6-bin-10.genome.CDS.12022

iron reduction and absorption
1. Fe2 NAD oxidoreductase, EC 1.16.1.7
   NAD + H+ + 2 Fe2+ <=> NADH + 2 fe3  (cytosol_0)
   Genes: FNEB6-bin-10.genome.CDS.8721

Ascorbate and aldarate metabolism
1. galactarate hydro lyase 5 dehydro 4 deoxy D glucarate forming, EC 4.2.1.42
   D-Mucic acid => H2O + 5-Dehydro-4-deoxy-D-glucarate  (cytosol_0)
   Genes: FNEB6-bin-10.genome.CDS.11258 or FNEB6-bin-10.genome.CDS.9009 or FNEB6-bin-10.genome.CDS.13418
2. 2-Dehydro-3-deoxy-L-arabinonate hydro-lyase, EC 4.2.1.141, 4.2.1.43
   2-Dehydro-3-deoxy-L-pentonate => H2O + 2,5-Dioxopentanoate  (cytosol_0)
   Genes: ((FNEB6-bin-10.genome.CDS.9355)) or ((FNEB6-bin-10.genome.CDS.8966))

2-deoxy-D-glucose 6-phosphate degradation
1. 2-deoxy-D-gluconate 3-dehydrogenase, EC 1.1.1.125
   NAD + 2-Deoxy-D-gluconate <=> NADH + H+ + 3-Dehydro-2-deoxy-D-gluconate  (cytosol_0)
   Genes: FNEB6-bin-10.genome.CDS.10403 or FNEB6-bin-10.genome.CDS.13589

pyruvate fermentation to opines
1. N D 1 carboxyethyl beta alanine NAD oxidoreductase beta alanine forming, EC 1.5.1.26
   H2O + NAD + beta-Alanopine <=> NADH + Pyruvate + H+ + beta-Alanine  (cytosol_0)
   Genes: FNEB6-bin-10.genome.CDS.12571 or FNEB6-bin-10.genome.CDS.13700 or FNEB6-bin-10.genome.CDS.11471

Cyanoamino acid metabolism
1. (5-Glutamyl)-peptide:amino-acid 5-glutamyltransferase, EC 2.3.2.2
   L-Glutamate + L-3-Cyanoalanine <=> H2O + gamma-Glutamyl-beta-cyanoalanine  (cytosol_0)
   Genes: FNEB6-bin-10.genome.CDS.13970 or FNEB6-bin-10.genome.CDS.11625 or FNEB6-bin-10.genome.CDS.10057 or FNEB6-bin-10.genome.CDS.13743 or FNEB6-bin-10.genome.CDS.7846
2. (Z)-phenylacetaldehyde-oxime hydro-lyase, EC 4.99.1.7
   (Z)-Phenylacetaldehyde oxime <=> H2O + Benzyl cyanide  (cytosol_0)
   Genes: FNEB6-bin-10.genome.CDS.12873

Tetracycline biosynthesis
1. anhydrotetracycline,NADPH:oxygen oxidoreductase (6-hydroxylating), EC 1.14.13.38
   NADPH + O2 + H+ + Anhydrotetracycline <=> H2O + NADP + 12-Dehydrotetracycline  (cytosol_0)
   Genes: FNEB6-bin-10.genome.CDS.9348

fructan biosynthesis
1. sucrose sucrose 1 beta D fructosyltransferase, EC 2.4.1.99
   2 Sucrose <=> D-Glucose + 1F-beta-D-Fructosylsucrose  (cytosol_0)
   Genes: FNEB6-bin-10.genome.CDS.13117

citrate lyase activation
1. ATP 3 dephospho CoA 5 triphosphoribosyltransferase, EC 2.4.2.52, 2.7.8.25
   ATP + Dephospho-CoA <=> Adenine + 2'-(5''-triphosphoribosyl)-3'-dephospho-CoA  (cytosol_0)
   Genes: FNEB6-bin-10.genome.CDS.12109 or FNEB6-bin-10.genome.CDS.12066

Sphingolipid metabolism
1. Acylneuraminyl hydrolase, EC 3.2.1.18
   Neu5Ac + Cerebroside <=> H2O + GM4  (cytosol_0)
   Genes: FNEB6-bin-10.genome.CDS.11042 or FNEB6-bin-10.genome.CDS.9041

superpathway of phospholipid biosynthesis I (bacteria)
1. acyl CoA sn glycerol 3 phosphate 1 O acyltransferase, EC 2.3.1.15
   Glycerol-3-phosphate + strcoa => CoA + 1-octadecanoyl-sn-glycerol 3-phosphate  (cytosol_0)
   Genes: (FNEB6-bin-10.genome.CDS.13673) and (FNEB6-bin-10.genome.CDS.8601)

Clavulanic acid biosynthesis
1. rxn03762, EC 2.5.1.66
   L-Arginine + Glyceraldehyde3-phosphate <=> Phosphate + H+ + L-N2-(2-Carboxyethyl)arginine  (cytosol_0)
   Genes: FNEB6-bin-10.genome.CDS.9545 or FNEB6-bin-10.genome.CDS.9028

Carbon fixation in photosynthetic organisms
1. Sedoheptulose 1,7-bisphosphate D-glyceraldehyde-3-phosphate-lyase, EC 4.1.2.-, 4.1.2.13
   Sedoheptulose 1,7-bisphosphate <=> Glycerone-phosphate + D-Erythrose4-phosphate  (cytosol_0)
   Genes: ((FNEB6-bin-10.genome.CDS.11394)) or ((FNEB6-bin-10.genome.CDS.11393))
2. D Fructose 6 phosphate D glyceraldehyde 3 phosphate glycolaldehyde transferase, EC 2.2.1.1
   D-fructose-6-phosphate + Glyceraldehyde3-phosphate <=> D-Xylulose5-phosphate + D-Erythrose4-phosphate  (cytosol_0)
   Genes: FNEB6-bin-10.genome.CDS.11397

acetyl-CoA fermentation to butanoate II
1. (S)-3-Hydroxybutanoyl-CoA:NADP+ oxidoreductase, EC 1.1.1.157, 1.1.1.36
   NADP + 3-Hydroxybutanoyl-CoA <=> NADPH + 2 H+ + Acetoacetyl-CoA  (cytosol_0)
   Genes: FNEB6-bin-10.genome.CDS.12658 or FNEB6-bin-10.genome.CDS.9717 or FNEB6-bin-10.genome.CDS.12343

D-Alanine metabolism
1. alanine racemase, EC 5.1.1.1
   L-Alanine <=> D-Alanine  (cytosol_0)
   Genes: FNEB6-bin-10.genome.CDS.12873
2. D-Alanine:2-oxoglutarate aminotransferase, EC 2.6.1.21
   2-Oxoglutarate + D-Alanine <=> Pyruvate + D-Glutamate  (cytosol_0)
   Genes: FNEB6-bin-10.genome.CDS.10225

Arachidonic acid metabolism
1. Glutathione: 15-HPETE oxidoreductase, EC 1.11.1.9
   2 GSH + 15(S)-HPETE <=> H2O + Oxidized glutathione + 15(S)-HETE  (cytosol_0)
   Genes: FNEB6-bin-10.genome.CDS.12949 or FNEB6-bin-10.genome.CDS.9949
2. Glutathione: 5-HPETE oxidoreductase, EC 1.11.1.9
   2 GSH + 5(S)-HPETE <=> H2O + Oxidized glutathione + 5-HETE  (cytosol_0)
   Genes: FNEB6-bin-10.genome.CDS.9949 or FNEB6-bin-10.genome.CDS.12949

Ether lipid metabolism
1. rxn07261, EC 2.7.8.1
   CMP + 2 H+ + Plasmenylethanolamine <=> CDPethanolamine + 1-Alkenyl-2-acylglycerol  (cytosol_0)
   Genes: FNEB6-bin-10.genome.CDS.8034
2. CDPethanolamine 1 alkyl 2 acylglycerol ethanolaminephosphotransferase, EC 2.7.8.1
   CDPethanolamine + 1-Alkyl-2-acylglycerol <=> CMP + 2 H+ + 1-Alkyl-2-acylglycerophosphoethanolamine  (cytosol_0)
   Genes: FNEB6-bin-10.genome.CDS.8034

succinoglycan biosynthesis
1. UDP galactose:undecaprenyl-phosphate galactose phosphotransferase, EC 2.7.8.6
   UDP-galactose + Undecaprenylphosphate <=> UMP + alpha-D-Galactosyl-diphosphoundecaprenol  (cytosol_0)
   Genes: FNEB6-bin-10.genome.CDS.13402 or FNEB6-bin-10.genome.CDS.7721

Indole alkaloid biosynthesis
1. S Adenosyl L methionine 16 methoxy 2 3 dihydro 3 hydroxytabersonine N methyltransferase, EC 2.1.1.99
   S-Adenosyl-L-methionine + 16-Methoxy-2,3-dihydro-3-hydroxytabersonine <=> S-Adenosyl-homocysteine + H+ + Deacetoxyvindoline  (cytosol_0)
   Genes: FNEB6-bin-10.genome.CDS.12852

D-Arginine and D-ornithine metabolism
1. ornithine racemase, EC 5.1.1.10, 5.1.1.12, 5.1.1.9
   Ornithine <=> D-Ornithine  (cytosol_0)
   Genes: FNEB6-bin-10.genome.CDS.13320 or FNEB6-bin-10.genome.CDS.7872 or FNEB6-bin-10.genome.CDS.12542
2. arginine racemase, EC 5.1.1.9
   L-Arginine <=> D-Arginine  (cytosol_0)
   Genes: FNEB6-bin-10.genome.CDS.7872 or FNEB6-bin-10.genome.CDS.12542 or FNEB6-bin-10.genome.CDS.13320

superoxide radicals degradation
1. Superoxide:superoxide oxidoreductase, EC 1.15.1.1
   2 H+ + 2 O2- => O2 + H2O2  (cytosol_0)
   Genes: ((FNEB6-bin-10.genome.CDS.13729)) or ((FNEB6-bin-10.genome.CDS.7683))

superpathway of chorismate metabolism
1. GTP 7,8-8,9-dihydrolase, EC 3.5.4.16
   H2O + GTP => Formate + H+ + 7,8-Dihydroneopterin 3'-triphosphate  (cytosol_0)
   Genes: FNEB6-bin-10.genome.CDS.8265

Diterpenoid biosynthesis
1. Taxa 420 11 dien 5alpha ol NADPH oxygen oxidoreductase 13alpha hyroxylating, EC 1.14.13.77
   NADPH + O2 + H+ + Taxa-4(20),11(12)-dien-5alpha-ol <=> H2O + NADP + Taxa-4(20),11(12)-dien-5alpha,13alpha-diol  (cytosol_0)
   Genes: FNEB6-bin-10.genome.CDS.10868 or FNEB6-bin-10.genome.CDS.9872 or FNEB6-bin-10.genome.CDS.12115

Xylene degradation
1. 4-Methylcatechol:oxygen 2,3-oxidoreductase(decyclizing), EC 1.13.11.2
   O2 + 4-Methylcatechol <=> H+ + 2-Hydroxy-5-methyl-cis,cis-muconic semialdehyde  (cytosol_0)
   Genes: FNEB6-bin-10.genome.CDS.12409
2. 3-Methylcatechol:oxygen 2,3-oxidoreductase(decyclizing), EC 1.13.11.2
   O2 + 3-Methylcatechol <=> H+ + 2-Hydroxy-6-oxo-hept-2,4-dienoate  (cytosol_0)
   Genes: FNEB6-bin-10.genome.CDS.12409

Dioxin degradation
1. salicylate NADH oxygen oxidoreductase 1 hydroxylating decarboxylating, EC 1.14.13.1
   NADH + O2 + 2 H+ + SALC => H2O + NAD + CO2 + Catechol  (cytosol_0)
   Genes: FNEB6-bin-10.genome.CDS.14197 or FNEB6-bin-10.genome.CDS.8224

Styrene degradation
1. rxn03704, EC 1.13.11.2
   O2 + 3-Vinylcatechol <=> H+ + 2-Hydroxy-6-oxoocta-2,4,7-trienoate  (cytosol_0)
   Genes: FNEB6-bin-10.genome.CDS.12409
2. AMID5, EC 3.5.1.4
   H2O + Acrylamide => NH3 + Acrylate  (cytosol_0)
   Genes: FNEB6-bin-10.genome.CDS.9379 or FNEB6-bin-10.genome.CDS.10900

rubber biosynthesis
1. Farnesyl diphosphate Isopentenyl diphosphate farnesyl cistransferase, EC 2.5.1.-
   Isopentenyldiphosphate + Farnesyldiphosphate => PPi + H+ + trans,trans,cis-Geranylgeranyl diphosphate  (cytosol_0)
   Genes: FNEB6-bin-10.genome.CDS.9248

Lipid A-core biosynthesis (E. coli K-12)
1. heptosyltransferase II (LPS core synthesis), EC 2.-.-.-
   ADP-L-glycero-D-manno-heptose + heptosyl-kdo2-lipidA <=> ADP + heptosyl-heptosyl-kdo2-lipidA  (cytosol_0)
   Genes: FNEB6-bin-10.genome.CDS.11267

sophoraflavanone G biosynthesis
1. dimethylallyl-diphosphate:leachianone-G 2''-dimethylallyltransferase, EC 2.5.1.71
   DMAPP + Leachianone G <=> PPi + H+ + Sophoraflavanone G  (cytosol_0)
   Genes: FNEB6-bin-10.genome.CDS.12564

formaldehyde oxidation II (glutathione-dependent)
1. S-(hydroxymethyl)glutathione:NADP+ oxidoreductase, EC 1.1.1.284
   NADP + S-(Hydroxymethyl)glutathione <=> NADPH + H+ + S-Formylglutathione  (cytosol_0)
   Genes: FNEB6-bin-10.genome.CDS.8484 or FNEB6-bin-10.genome.CDS.12029

heterolactic fermentation
1. rxn11040, EC 1.1.1.343, 1.1.1.44
   NAD + 6-Phospho-D-gluconate <=> NADH + CO2 + D-Ribulose5-phosphate  (cytosol_0)
   Genes: FNEB6-bin-10.genome.CDS.9970

superpathway of phospholipid biosynthesis II (plants)
1. CTP:N-methylethanolamine-phosphate cytidylyltransferase, EC 2.7.7.57
   CTP + N-Methylethanolamine phosphate <=> PPi + CDP-N-methylethanolamine  (cytosol_0)
   Genes: FNEB6-bin-10.genome.CDS.10548

ATP biosynthesis
1. F1 ATPase, EC 3.6.3.14, 7.1.2.2
   ADP [cytosol_0] + Phosphate [cytosol_0] + 4 H+ [extracellular_0] <=> H2O [cytosol_0] + ATP [cytosol_0] + 3 H+ [cytosol_0]
   Genes: (FNEB6-bin-10.genome.CDS.10744) and (FNEB6-bin-10.genome.CDS.3607) and (FNEB6-bin-10.genome.CDS.10742) and (FNEB6-bin-10.genome.CDS.10741) and (FNEB6-bin-10.genome.CDS.10745) and (FNEB6-bin-10.genome.CDS.1814)

adenosylcobalamin biosynthesis II (aerobic)
1. S-adenosyl-L-methionine:uroporphyrinogen-III C-methyltransferase, EC 2.1.1.107
   S-Adenosyl-L-methionine + UroporphyrinogenIII <=> S-Adenosyl-homocysteine + H+ + Precorrin 1  (cytosol_0)
   Genes: FNEB6-bin-10.genome.CDS.8959 or FNEB6-bin-10.genome.CDS.11348
2. S-adenosyl-L-methionine:precorrin-1 C-methyltransferase, EC 2.1.1.107
   S-Adenosyl-L-methionine + Precorrin 1 <=> S-Adenosyl-homocysteine + Precorrin 2  (cytosol_0)
   Genes: FNEB6-bin-10.genome.CDS.11348 or FNEB6-bin-10.genome.CDS.8959

Penicillin and cephalosporin biosynthesis
1. Penicillin hydrolase, EC 3.5.2.6
   H2O + Penam <=> H+ + Penicilloic acid  (cytosol_0)
   Genes: FNEB6-bin-10.genome.CDS.10371 or FNEB6-bin-10.genome.CDS.8431

Toluene degradation
1. 4-Methylcatechol:oxygen 1,2-oxidoreductase(decyclizing), EC 1.13.11.1
   O2 + 4-Methylcatechol <=> 2 H+ + 3-Methyl-cis,cis-muconate  (cytosol_0)
   Genes: FNEB6-bin-10.genome.CDS.13094
2. (3S)-3-Hydroxyacyl-CoA:NAD+ oxidoreductase, EC 1.1.1.35
   NAD + (Hydroxymethylphenyl)succinyl-CoA <=> NADH + H+ + Benzoylsuccinyl-CoA  (cytosol_0)
   Genes: FNEB6-bin-10.genome.CDS.13294 or FNEB6-bin-10.genome.CDS.11577 or FNEB6-bin-10.genome.CDS.8067 or FNEB6-bin-10.genome.CDS.13320 or FNEB6-bin-10.genome.CDS.7872 or FNEB6-bin-10.genome.CDS.12542

aerobic respiration I (cytochrome c)
1. dihydronicotinamide adenine dinucleotide coenzyme Q reductase, EC 1.6.5.2, 1.6.5.3, 1.6.5.9
   NADH + H+ + Ubiquinone-8 => NAD + Ubiquinol-8  (cytosol_0)
   Genes: FNEB6-bin-10.genome.CDS.13194 or FNEB6-bin-10.genome.CDS.13351 or FNEB6-bin-10.genome.CDS.8802
2. fumarate reductase complex ie FRD involved in anaerobic respiration repressed in aerobic respiration, EC 1.3.5.1, 1.3.99.1
   Succinate + Ubiquinone-8 <=> Fumarate + Ubiquinol-8  (cytosol_0)
   Genes: ((FNEB6-bin-10.genome.CDS.14046)) or ((FNEB6-bin-10.genome.CDS.14048) and (FNEB6-bin-10.genome.CDS.14047)) or ((FNEB6-bin-10.genome.CDS.14046) and (FNEB6-bin-10.genome.CDS.14045))

acetoin degradation
1. acetyl CoA acetoin O acetyltransferase, EC 2.3.1.190
   NAD + CoA + ACTN <=> NADH + Acetyl-CoA + H+ + Acetaldehyde  (cytosol_0)
   Genes: FNEB6-bin-10.genome.CDS.13444

enterobacterial common antigen biosynthesis
1. UDP N acetyl D glucosamine undecaprenyl phosphate N acetyl D glucosamine phosphotransferase, EC 2.7.8.33
   UDP-N-acetylglucosamine + Undecaprenylphosphate <=> UMP + Undecaprenyl diphospho N-acetyl-glucosamine  (cytosol_0)
   Genes: FNEB6-bin-10.genome.CDS.11260

Glycosphingolipid biosynthesis - ganglio series
1. CMP N acetylneuraminate alpha N acetylneuraminyl 2 3 beta D galactoside alpha 2 8 N acetylneuraminyltransferase, EC 2.4.99.8
   CMP-N-acetylneuraminate + GM3 <=> CMP + H+ + GD3  (cytosol_0)
   Genes: FNEB6-bin-10.genome.CDS.10922

L-methionine salvage from L-homocysteine
1. S methylmethionine homocysteine transmethylase, EC 2.1.1.10
   Homocysteine + S-Methyl-L-methionine <=> 2 L-Methionine + H+  (cytosol_0)
   Genes: FNEB6-bin-10.genome.CDS.14035

pyruvate fermentation to hexanol (engineered)
1. trans 2 hexenoyl CoA reductase NAD, EC 1.3.1.44
   NADH + H+ + (2E)-Hexenoyl-CoA => NAD + Hexanoyl-CoA  (cytosol_0)
   Genes: FNEB6-bin-10.genome.CDS.11510 or FNEB6-bin-10.genome.CDS.13373 or FNEB6-bin-10.genome.CDS.11509

Zeatin biosynthesis
1. 2-Isopentenyl-diphosphate:ATP delta2-isopentenyltransferase, EC 2.5.1.-, 2.5.1.112
   ATP + DMAPP <=> PPi + H+ + Isopentenyl-ATP  (cytosol_0)
   Genes: FNEB6-bin-10.genome.CDS.11816
2. 2-Isopentenyl-diphosphate:ADP delta2-isopentenyltransferase, EC 2.5.1.-, 2.5.1.112
   ADP + DMAPP <=> PPi + H+ + Isopentenyl-ADP  (cytosol_0)
   Genes: FNEB6-bin-10.genome.CDS.11816

pyruvate to cytochrome bo oxidase electron transfer
1. pyruvic cytochrome b1 dehydrogenase, EC 1.2.2.2, 1.2.5.1
   H2O + Pyruvate + Ubiquinone-8 => CO2 + Acetate + Ubiquinol-8  (cytosol_0)
   Genes: FNEB6-bin-10.genome.CDS.8248

long-chain fatty acid activation
1. acyl coenzyme A ligase, EC 6.2.1.3
   ATP + CoA + ocdca => PPi + AMP + H+ + strcoa  (cytosol_0)
   Genes: FNEB6-bin-10.genome.CDS.13345 or FNEB6-bin-10.genome.CDS.9240 or FNEB6-bin-10.genome.CDS.8837 or FNEB6-bin-10.genome.CDS.9705 or FNEB6-bin-10.genome.CDS.9704 or FNEB6-bin-10.genome.CDS.14050 or FNEB6-bin-10.genome.CDS.11585 or FNEB6-bin-10.genome.CDS.11711 or FNEB6-bin-10.genome.CDS.9987 or FNEB6-bin-10.genome.CDS.11522 or FNEB6-bin-10.genome.CDS.12598 or FNEB6-bin-10.genome.CDS.13217 or FNEB6-bin-10.genome.CDS.7570 or FNEB6-bin-10.genome.CDS.11541 or FNEB6-bin-10.genome.CDS.13321 or FNEB6-bin-10.genome.CDS.11502 or FNEB6-bin-10.genome.CDS.9874 or FNEB6-bin-10.genome.CDS.8970 or FNEB6-bin-10.genome.CDS.9786 or FNEB6-bin-10.genome.CDS.12853 or FNEB6-bin-10.genome.CDS.8368 or FNEB6-bin-10.genome.CDS.11708 or FNEB6-bin-10.genome.CDS.9621 or FNEB6-bin-10.genome.CDS.9620
2. acyl coenzyme A ligase, EC 6.2.1.3
   ATP + CoA + Myristic acid => PPi + AMP + H+ + Myristoyl-CoA  (cytosol_0)
   Genes: FNEB6-bin-10.genome.CDS.9620 or FNEB6-bin-10.genome.CDS.11708 or FNEB6-bin-10.genome.CDS.9621 or FNEB6-bin-10.genome.CDS.8368 or FNEB6-bin-10.genome.CDS.12853 or FNEB6-bin-10.genome.CDS.9786 or FNEB6-bin-10.genome.CDS.8970 or FNEB6-bin-10.genome.CDS.11502 or FNEB6-bin-10.genome.CDS.9874 or FNEB6-bin-10.genome.CDS.13321 or FNEB6-bin-10.genome.CDS.11541 or FNEB6-bin-10.genome.CDS.7570 or FNEB6-bin-10.genome.CDS.13217 or FNEB6-bin-10.genome.CDS.12598 or FNEB6-bin-10.genome.CDS.11522 or FNEB6-bin-10.genome.CDS.9987 or FNEB6-bin-10.genome.CDS.11711 or FNEB6-bin-10.genome.CDS.11585 or FNEB6-bin-10.genome.CDS.9704 or FNEB6-bin-10.genome.CDS.14050 or FNEB6-bin-10.genome.CDS.9705 or FNEB6-bin-10.genome.CDS.9240 or FNEB6-bin-10.genome.CDS.8837 or FNEB6-bin-10.genome.CDS.13345

L-lysine biosynthesis V
1. rxn04658, EC 1.2.1.-
   NADPH + H+ + N2-Acetyl-L-aminoadipyl-delta-phosphate => NADP + Phosphate + N2-Acetyl-L-aminoadipate semialdehyde  (cytosol_0)
   Genes: FNEB6-bin-10.genome.CDS.10945 or FNEB6-bin-10.genome.CDS.13185

L-valine degradation I
1. isobutyryl CoA dehydrogenase, EC 1.3.8.-
   FADH2 + Methacrylyl-CoA => FAD + H+ + Isobutyryl-CoA  (cytosol_0)
   Genes: FNEB6-bin-10.genome.CDS.12780

Sesquiterpenoid and triterpenoid biosynthesis
1. 2E 6E farnesyl diphosphate lyase 3E 6E alpha farnesene forming, EC 4.2.3.46
   Farnesyldiphosphate <=> PPi + H+ + alpha-Farnesene  (cytosol_0)
   Genes: FNEB6-bin-10.genome.CDS.10146

Carbon fixation pathways in prokaryotes
1. Succinate:(acceptor) oxidoreductase, EC 1.3.99.1
   Fumarate + FADH2 => FAD + Succinate + H+  (cytosol_0)
   Genes: ((FNEB6-bin-10.genome.CDS.14048)) or ((FNEB6-bin-10.genome.CDS.14047)) or ((FNEB6-bin-10.genome.CDS.14045) and (FNEB6-bin-10.genome.CDS.14046))

superpathway of cytosolic glycolysis (plants), pyruvate dehydrogenase and TCA cycle
1. 2 Oxoglutarate dehydrogenase complex, EC 1.2.1.M9, 1.2.4.2, 1.8.1.4
   NAD + CoA + 2-Oxoglutarate <=> NADH + CO2 + Succinyl-CoA  (cytosol_0)
   Genes: ((FNEB6-bin-10.genome.CDS.10755)) or ((FNEB6-bin-10.genome.CDS.10752)) or ((FNEB6-bin-10.genome.CDS.10754))

trehalose biosynthesis I
1. UDPglucose:D-glucose-6-phosphate 1-alpha-D-glucosyltransferase, EC 2.4.1.15
   UDP-glucose + D-glucose-6-phosphate <=> UDP + Trehalose 6-phosphate  (cytosol_0)
   Genes: FNEB6-bin-10.genome.CDS.8798

superpathway of histidine, purine, and pyrimidine biosynthesis
1. S dihydroorotate quinone oxidoreductase, EC 1.3.3.1, 1.3.5.2
   S-Dihydroorotate + Ubiquinone-8 => Orotate + Ubiquinol-8  (cytosol_0)
   Genes: FNEB6-bin-10.genome.CDS.12523

L-cysteine degradation III
1. 3-mercaptopyruvate:cyanide sulfurtransferase, EC 2.8.1.2
   HCN + Mercaptopyruvate <=> Pyruvate + H+ + Thiocyanate  (cytosol_0)
   Genes: FNEB6-bin-10.genome.CDS.7196

pentose phosphate pathway (oxidative branch) I
1. D glucose 6 phosphate NADP 1 oxidoreductase, EC 1.1.1.363, 1.1.1.49
   NADP + D-glucose-6-phosphate <=> NADPH + H+ + 6-phospho-D-glucono-1-5-lactone  (cytosol_0)
   Genes: FNEB6-bin-10.genome.CDS.9971

sorbitol biosynthesis II
1. D-Glucose:D-fructose oxidoreductase, EC 1.1.99.28
   D-Glucose + D-Fructose <=> Gluconolactone + Sorbitol  (cytosol_0)
   Genes: FNEB6-bin-10.genome.CDS.11607

2'-deoxymugineic acid phytosiderophore biosynthesis
1. S adenosyl L methionine S adenosyl L methionine 3 amino 3 carboxypropyltransferase, EC 2.5.1.43
   3 S-Adenosyl-L-methionine <=> 4 H+ + 3 5-Methylthioadenosine + Nicotianamine  (cytosol_0)
   Genes: FNEB6-bin-10.genome.CDS.10970 or FNEB6-bin-10.genome.CDS.13182